Pyruvate metabolism in Chlamydophila felis (strain Fe/C-56)
Subsystem of Path2Models BMID000000140847, a genome-scale metabolic model of Chlamydophila felis (strain Fe/C-56). It holds 22 reactions and 26 genes.
The model assigns no subsystems; reactions are grouped by the KEGG pathway of their KEGG reaction, so a group may be only a fragment of its pathway. Arrows are two-way because the pipeline did not curate directions.

1. Acetyl-CoA:carbon-dioxide ligase (ADP-forming) (MNXR358_i), EC 6.4.1.2
   H(+) + malonyl-CoA(5-) + ADP + phosphate <-> acetyl-CoA(4-) + ATP + bicarbonate  (intracellular)
   Genes: CF0454 or CF0455 or CF0628 or CF0660
   KEGG R00742

2. acetyl-CoA:enzyme N6-(dihydrolipoyl)lysine S-acetyltransferase (MNXR15075_i), EC 2.3.1.12
   dihydrolipoylprotein + acetyl-CoA(4-) <-> CoA + [Dihydrolipoyllysine-residue acetyltransferase] S-acetyldihydrolipoyllysine  (intracellular)
   Genes: CF0531 or CF0081 or CF0529 or CF0530
   KEGG R02569

3. R03270 (MNXR59470_i), EC 1.2.4.1
   H(+) + [Dihydrolipoyllysine-residue acetyltransferase] S-acetyldihydrolipoyllysine + Thiamine diphosphate <-> 2-Hydroxyethyl-ThPP + Enzyme N6-(lipoyl)lysine  (intracellular)
   Genes: CF0529 or CF0530 or CF0081 or CF0531
   KEGG R03270

4. pyruvate:thiamin diphosphate acetaldehydetransferase (decarboxylating) (MNXR59103_i), EC 1.2.4.1, 2.2.1.6, 4.1.1.1
   H(+) + H(+) + pyruvate + Thiamine diphosphate <-> CO(2) + 2-Hydroxyethyl-ThPP  (intracellular)
   Genes: CF0529 or CF0530 or CF0081 or CF0531 or MetaCyc_GJCG_553_MONOMER or MetaCyc_GJCG_554_MONOMER
   KEGG R00014

5. GTP:oxaloacetate carboxy-lyase (adding GTP;phosphoenolpyruvate-forming) (MNXR55831_i), EC 4.1.1.32
   H(+) + oxaloacetate + GTP <-> CO(2) + GDP(2-) + phosphoenolpyruvate  (intracellular)
   Genes: CF0098 or MetaCyc_GJCG_101_MONOMER
   KEGG R00431

6. ITP:oxaloacetate carboxy-lyase (adding ITP; phosphoenolpyruvate-forming) (MNXR57656_i), EC 4.1.1.32, 4.1.1.49
   H(+) + CO(2) + phosphoenolpyruvate + IDP <-> ITP(3-) + oxaloacetate  (intracellular)
   Genes: CF0098
   KEGG R00726

7. (S)-malate:NAD+ oxidoreductase (MNXR3464_i), EC 1.1.1.299, 1.1.1.37, 1.1.1.38
   H(+) + NADH(2-) + oxaloacetate <-> NAD(+) + (S)-malate  (intracellular)
   Genes: CF0282 or MetaCyc_GJCG_294_MONOMER
   KEGG R00342

8. (S)-malate hydro-lyase (fumarate-forming) (MNXR2338_i), EC 4.2.1.2
   H2O + fumarate(2-) <-> (S)-malate  (intracellular)
   Genes: CF0267 or MetaCyc_GJCG_278_MONOMER
   KEGG R01082

9. (S)-malate:NADP+ oxidoreductase (MNXR3468_i), EC 1.1.1.299, 1.1.1.82
   H(+) + oxaloacetate + NADPH <-> NADP(+) + (S)-malate  (intracellular)
   Genes: CF0282
   KEGG R00343

10. (S)-Malate:NADP+ oxidoreductase(oxaloacetate-decarboxylating) (MNXR3471_i), EC 1.1.1.38, 1.1.1.39, 1.1.1.40, 4.1.1.3
   CO(2) + pyruvate + NADPH <-> NADP(+) + (S)-malate  (intracellular)
   KEGG R00216

11. (S)-malate:NAD+ oxidoreductase (decarboxylating) (MNXR3470_i), EC 1.1.1.38, 1.1.1.39, 1.1.1.40, 4.1.1.3
   NAD(+) + (S)-malate <-> NADH(2-) + CO(2) + pyruvate  (intracellular)
   KEGG R00214

12. pyruvate:ferredoxin 2-oxidoreductase (CoA-acetylating) (MNXR56605_i), EC 1.2.7.-, 1.2.7.1
   H(+) + CO(2) + reduced ferredoxin + acetyl-CoA(4-) <-> CoA + oxidized ferredoxin + pyruvate  (intracellular)
   Genes: CF0081 or CF0529 or CF0530 or CF0531
   KEGG R01196

13. ATP:pyruvate 2-O-phosphotransferase (MNXR4545_i), EC 2.7.1.40
   pyruvate + ATP <-> H(+) + ADP + phosphoenolpyruvate  (intracellular)
   Genes: CF0336 or CF0885 or MetaCyc_GJCG_351_MONOMER
   KEGG R00200

14. NTP:pyruvate O2-phosphotransferase (MNXR15015_i), EC 2.7.1.40
   pyruvate + ribonucleoside triphosphate <-> ribonucleoside diphosphate + phosphoenolpyruvate  (intracellular)
   Genes: CF0336
   KEGG R02320

15. ATP:oxaloacetate carboxy-lyase (transphosphorylating;phosphoenolpyruvate-forming) (MNXR4383_i), EC 4.1.1.49
   CO(2) + ADP + phosphoenolpyruvate <-> ATP + oxaloacetate  (intracellular)
   Genes: CF0098
   KEGG R00341

16. phosphate:oxaloacetate carboxy-lyase (adding phosphate;phosphoenolpyruvate-forming) (MNXR4381_i), EC 4.1.1.31
   H(+) + oxaloacetate + phosphate <-> CO(2) + H2O + phosphoenolpyruvate  (intracellular)
   Genes: CF0098
   KEGG R00345

17. ATP:pyruvate,water phosphotransferase (MNXR4414_i), EC 2.7.9.2
   H2O + pyruvate + ATP <-> 2 H(+) + AMP + phosphoenolpyruvate + phosphate  (intracellular)
   Genes: CF0336
   KEGG R00199

18. Acetyl-CoA:formate C-acetyltransferase (MNXR4175_i), EC 1.97.1.4, 2.3.1.54
   CoA + pyruvate <-> acetyl-CoA(4-) + formate  (intracellular)
   Genes: CF0081 or CF0529 or CF0530 or CF0531
   KEGG R00212

19. (R)-Lactate:NAD+ oxidoreductase (MNXR3212_i), EC 1.1.1.28
   H(+) + NADH(2-) + pyruvate <-> (R)-lactate + NAD(+)  (intracellular)
   KEGG R00704

20. enzyme N6-(dihydrolipoyl)lysine:NAD+ oxidoreductase (MNXR60456_i), EC 1.8.1.4
   H(+) + NADH(2-) + Enzyme N6-(lipoyl)lysine <-> dihydrolipoylprotein + NAD(+)  (intracellular)
   Genes: CF0081 or CF0586 or CF0587 or CF0789 or CF0679 or CF0529 or CF0530 or CF0531
   KEGG R07618

21. (S)-Lactate:NAD+ oxidoreductase (MNXR3215_i), EC 1.1.1.27
   H(+) + NADH(2-) + pyruvate <-> (S)-lactate + NAD(+)  (intracellular)
   KEGG R00703

22. Succinate:ubiquinone oxidoreductase (MNXR35686_i), EC 1.3.5.1
   succinate(2-) + Ubiquinone <-> Ubiquinol + fumarate(2-)  (intracellular)
   Genes: CF0044 or CF0045 or CF0046
   KEGG R02164